One subsystem of filtered-Reactions.tbl (DriesClose/Validation-PaRMMoSaHN), a genome-scale metabolic model of an organism or community that the file does not name: 4 reactions and 3 genes.

- Oxaloacetate + Pretyrosine ⇌ L-Aspartate + Prephenate in the cytosol. L-arogenate:2-oxoglutarate aminotransferase (EC 2.6.1.78), encoded by NOEMGP_12130 or NOEMGP_18415 or NOEMGP_22015.
- 2-Oxoglutarate + L-Phenylalanine ⇌ L-Glutamate + Phenylpyruvate in the cytosol. L-Phenylalanine:2-oxoglutarate aminotransferase (EC 2.6.1.1, 2.6.1.57, 2.6.1.27), encoded by NOEMGP_12130 or NOEMGP_18415 or NOEMGP_22015.
- 2-Oxoglutarate + L-Tyrosine ⇌ L-Glutamate + p-hydroxyphenylpyruvate in the cytosol. L-Tyrosine:2-oxoglutarate aminotransferase (EC 2.6.1.1), encoded by NOEMGP_12130 or NOEMGP_18415 or NOEMGP_22015.
- L-Glutamate + 4-methylthio 2-oxobutyrate ⇌ 2-Oxoglutarate + L-Methionine in the cytosol. 2-keto-4-methylthiobutyrate transamination (EC 2.6.1.57), encoded by NOEMGP_18415.

Genes: NOEMGP_12130, NOEMGP_18415, NOEMGP_22015

Subsystem: L-phenylalanine biosynthesis III (cytosolic, plants)